B. Blattela germanica iCG238 (domvie/RobustQ), a genome-scale metabolic model of an organism or community that the file does not name: subsystems with one or two reactions

1. alanine racemase, EC 5.1.1.1
   ala-L <=> ala-D  (cytosol)
2. aspartate transaminase, EC 2.6.1.1
   2-Oxoglutarate + asp-L <=> glu-L + Oxaloacetate  (cytosol)
   Genes: BLBBGE_355
Subsystem: Alanine and Aspartate Metabolism

1. L-alanine reversible transport via proton symport
   ala-L [extracellular space] + H+ [extracellular space] <=> ala-L [cytosol] + H+ [cytosol]
Subsystem: Putative Transporters

1. L-alanine transaminase, EC 2.6.1.2
   2-Oxoglutarate + ala-L <=> glu-L + Pyruvate  (cytosol)
   Genes: BLBBGE_455
2. glutamate dehydrogenase (NADP), EC 1.4.1.4
   glu-L + H2O + Nicotinamide adenine dinucleotide phosphate <=> 2-Oxoglutarate + H+ + Nicotinamide adenine dinucleotide phosphate - reduced + Ammonium  (cytosol)
   Genes: BLBBGE_121
Subsystem: Glutamate metabolism

1. arginase, EC 3.5.3.1
   arg-L + H2O => Ornithine + Urea CH4N2O  (cytosol)
   Genes: BLBBGE_059
Subsystem: Urea cycle/amino group metabolism

1. catalase, EC 1.11.1.6
   2 Hydrogen peroxide => 2 H2O + O2  (cytosol)
   Genes: BLBBGE_349
2. HCO3 equilibration reaction, EC 4.2.1.1
   CO2 + H2O <=> H+ + Bicarbonate  (cytosol)
Subsystem: Unassigned

1. aminomethyltransferase, EC 2.1.2.10
   H2O + 5,10-Methenyltetrahydrofolate <=> 5-Formyltetrahydrofolate + H+  (cytosol)
   Genes: BLBBGE_188
2. _5-formethyltetrahydrofolate cyclo-ligase, EC 6.3.3.2
   5-Formyltetrahydrofolate + ATP C10H12N5O13P3 => ADP C10H12N5O10P2 + 5,10-Methenyltetrahydrofolate + Phosphate  (cytosol)
   Genes: BLBBGE_130
Subsystem: Cofactor Metabolism

1. glycerol kinase, EC 2.7.1.30
   ATP C10H12N5O13P3 + Glycerol => ADP C10H12N5O10P2 + Glycerol 3-phosphate + H+  (cytosol)
   Genes: BLBBGE_459
Subsystem: Alternate Carbon Metabolism

1. ketohexokinase, EC 2.7.1.3
   D-Fructose + ATP C10H12N5O13P3 => D-Fructose 1-phosphate + ADP C10H12N5O10P2 + H+  (cytosol)
   Genes: BLBBGE_008
2. triokinase, EC 2.7.1.28
   ATP C10H12N5O13P3 + D-Glyceraldehyde => ADP C10H12N5O10P2 + Glyceraldehyde 3-phosphate + H+  (cytosol)
   Genes: BLBBGE_459
Subsystem: Fructose and Mannose Metabolism

1. _5'-nucleotidase (dTMP), EC 3.1.3.5
   DTMP C10H13N2O8P + H2O => Phosphate + Thymidine C10H14N2O5  (cytosol)
Subsystem: Nucleotide Sugar Metabolism

1. thiamine diphosphokinase, EC 2.7.6.2
   ATP C10H12N5O13P3 + Thiamin => AMP C10H12N5O7P + H+ + Thiamine diphosphate  (cytosol)
   Genes: BLBBGE_618
Subsystem: Thiamine Metabolism